Nitrogen metabolism in Escherichia coli O104 H4 str Ec11 4987
Subsystem of AGORA2 Escherichia coli O104 H4 str Ec11 4987, a genome-scale metabolic model of Escherichia coli O104 H4 str Ec11 4987, version 2.01. It holds 7 reactions and 6 genes.

- Cyanate + H2O -> Carbamate in the cytosol. carbamate hydro-lyase (EC 4.2.1.104), encoded by WP_000616241.1 or BAE69_RS18640.
- Carbamate + 2 H+ <-> CO2 + Ammonium in the cytosol. carbamate hydro-lyase (EC 4.2.1.104), encoded by BAE69_RS18640 or WP_000616241.1.
- Cyanate + H+ + Bicarbonate <-> Carbamate + CO2 in the cytosol. Cyanate C-N-lyase, encoded by BAE69_RS18640 or WP_000616241.1.
- H2O + NAD+ + Ammonium <-> 2 H+ + Hydroxylamine + NADH in the cytosol. NADH:hydroxylamine oxidoreductase, encoded by WP_000458817.1 or BAE69_RS21585.
- NADH + 2 Nitric oxide + 2 O2 -> H+ + NAD+ + 2 Nitrate in the cytosol. nitric oxide dioxygenase (EC 1.14.12.17), encoded by 1240763.3.1190_88.peg.
- NADPH + 2 Nitric oxide + 2 O2 -> H+ + NADP+ + 2 Nitrate in the cytosol. nitric oxide dioxygenase (EC 1.14.12.17), encoded by 1240763.3.1190_88.peg.
- H2O + 2 H+ + (-)-Ureidoglycolate -> CO2 + glyoxylate + 2 Ammonium in the cytosol. Ureidoglycolate hydrolase (EC 3.5.3.19), encoded by BAE69_RS19465.